KBase model GCF_000347695.1: Vitamin B6 metabolism
Organism: Bifidobacterium thermophilum RBL67
7 reactions and 6 genes.
The model file names no subsystems; reactions are grouped by the subsystem or pathway that their identifiers have in BiGG, VMH, KEGG or MetaCyc, so a group may be only a fragment of its pathway.

reaction | equation | compartment | EC | gene rule | PMID
rxn01331_c0: D-erythrose 4-phosphate:NAD+ oxidoreductase | H2O + NAD + D-Erythrose4-phosphate -> NADH + 2 H+ + 4-Phosphoerythronate | cytosol | 1.2.1.72 | D805_RS02980 | -
rxn00124_c0: ATP:pyridoxal 5'-phosphotransferase | ATP + Pyridoxal <-> ADP + Pyridoxal phosphate + H+ | cytosol | 2.7.1.35 | D805_RS03515 | -
rxn03446_c0: O-Phospho-4-hydroxy-L-threonine phospho-lyase (adding water) | H2O + 4-(Phosphonooxy)-threonine -> Phosphate + 4-Hydroxy-L-threonine | cytosol | 4.2.3.1 | D805_RS08160 | -
rxn01396_c0: ATP:pyridoxine 5'-phosphotransferase | ATP + Pyridoxol <-> ADP + H+ + Pyridoxine phosphate | cytosol | 2.7.1.-, 2.7.1.35 | D805_RS03515 | -
rxn01807_c0: ATP:pyridoxal 5'-phosphotransferase | ATP + PM <-> ADP + H+ + Pyridoxamine phosphate | cytosol | 2.7.1.35 | D805_RS03515 | -
rxn05144_c0: Pyridoxal 5-phosphate synthase | L-Glutamine + Glyceraldehyde3-phosphate + D-Ribulose5-phosphate -> 3 H2O + Phosphate + Pyridoxal phosphate + L-Glutamate + H+ | cytosol | - | D805_RS00335 or D805_RS00340 | -
rxn03445_c0: O-Phospho-4-hydroxy-L-threonine:2-oxoglutarate aminotransferase | 2-Oxoglutarate + 4-(Phosphonooxy)-threonine <-> L-Glutamate + 2-Oxo-3-hydroxy-4-phosphobutanoate | cytosol | 2.6.1.52 | D805_RS06270 | -